One subsystem of AGORA2 Escherichia coli O104 H4 str 11 4404, a genome-scale metabolic model of Escherichia coli O104 H4 str 11 4404, version 2.01: 1159 reactions (part 2 of 6).

reaction | equation | compartment | EC | gene rule | PMID
L-alanyl-L-glutamate diffusion extracellular to periplasm | L-alanyl-L-glutamate [extracellular space] <=> L-alanyl-L-glutamate [periplasm] | several | - | - | -
L-alanyl-L-glutamate transport via ABC system, periplasmatic | L-alanyl-L-glutamate [periplasm] + ATP [cytosol] + Water [cytosol] => ADP [cytosol] + L-alanyl-L-glutamate [cytosol] + proton [cytosol] + hydrogenphosphate [cytosol] | several | - | - | -
L-alanylglycine diffusion extracellular to periplasm | L-alanylglycine [extracellular space] <=> L-alanylglycine [periplasm] | several | - | - | -
L-alanylglycine transport via ABC system, periplasmatic | L-alanylglycine [periplasm] + ATP [cytosol] + Water [cytosol] => ADP [cytosol] + L-alanylglycine [cytosol] + proton [cytosol] + hydrogenphosphate [cytosol] | several | - | - | -
L-alanyl-L-histidine diffusion extracellular to periplasm | L-alanyl-L-histidine [extracellular space] <=> L-alanyl-L-histidine [periplasm] | several | - | - | -
L-alanyl-L-histidine transport via ABC system, periplasmatic | L-alanyl-L-histidine [periplasm] + ATP [cytosol] + Water [cytosol] => ADP [cytosol] + L-alanyl-L-histidine [cytosol] + proton [cytosol] + hydrogenphosphate [cytosol] | several | - | - | -
L-alanyl-L-leucine diffusion extracellular to periplasm | L-alanyl-L-leucine [extracellular space] <=> L-alanyl-L-leucine [periplasm] | several | - | - | -
L-alanyl-L-leucine transport via ABC system, periplasmatic | L-alanyl-L-leucine [periplasm] + ATP [cytosol] + Water [cytosol] => ADP [cytosol] + L-alanyl-L-leucine [cytosol] + proton [cytosol] + hydrogenphosphate [cytosol] | several | - | - | -
L-alanyl-L-threonine diffusion extracellular to periplasm | L-alanyl-L-threonine [extracellular space] <=> L-alanyl-L-threonine [periplasm] | several | - | - | -
L-alanyl-L-threonine transport via ABC system, periplasmatic | L-alanyl-L-threonine [periplasm] + ATP [cytosol] + Water [cytosol] => ADP [cytosol] + L-alanyl-L-threonine [cytosol] + proton [cytosol] + hydrogenphosphate [cytosol] | several | - | - | -
D-alanine diffusion extracellular to periplasm | D-alanine [extracellular space] <=> D-alanine [periplasm] | several | - | - | -
D-Alanine Transport via Proton Symport, periplasmatic | D-alanine [periplasm] + proton [periplasm] <=> D-alanine [cytosol] + proton [cytosol] | several | - | - | -
L-alanine diffusion extracellular to periplasm | L-alanine [extracellular space] <=> L-alanine [periplasm] | several | - | - | -
Transport of Alanine via Pat4, periplasmatic | L-alanine [periplasm] <=> L-alanine [cytosol] | several | - | - | -
L-alanine transport in via proton symport, periplasmatic | L-alanine [periplasm] + proton [periplasm] => L-alanine [cytosol] + proton [cytosol] | several | - | - | -
Allantoin diffusion extracellular to periplasm | Allantoin [extracellular space] <=> Allantoin [periplasm] | several | - | - | -
Allatoin transport in via proton symport, periplasmatic | Allantoin [periplasm] + proton [periplasm] <=> Allantoin [cytosol] + proton [cytosol] | several | - | - | -
4-Hydroxyalprazolam Glucuronide diffusion extracellular to periplasm | 4-Hydroxyalprazolam Glucuronide [extracellular space] <=> 4-Hydroxyalprazolam Glucuronide [periplasm] | several | - | - | -
Glucuronate transport in via proton symport 4-Hydroxyalprazolam Glucuronide, periplasmatic | 4-Hydroxyalprazolam Glucuronide [periplasm] + proton [periplasm] => 4-Hydroxyalprazolam Glucuronide [cytosol] + proton [cytosol] | several | - | - | -
beta-glucuronidase reaction product export 4-Hydroxyalprazolam, periplasmatic | 4-Hydroxyalprazolam [cytosol] => 4-Hydroxyalprazolam [periplasm] | several | - | - | -
4-Hydroxyalprazolam diffusion extracellular to periplasm | 4-Hydroxyalprazolam [extracellular space] <=> 4-Hydroxyalprazolam [periplasm] | several | - | - | -
Alpha-Hydroxyalprazolam Glucuronide diffusion extracellular to periplasm | Alpha-Hydroxyalprazolam Glucuronide [extracellular space] <=> Alpha-Hydroxyalprazolam Glucuronide [periplasm] | several | - | - | -
Glucuronate transport in via proton symport Alpha-Hydroxyalprazolam Glucuronide, periplasmatic | Alpha-Hydroxyalprazolam Glucuronide [periplasm] + proton [periplasm] => Alpha-Hydroxyalprazolam Glucuronide [cytosol] + proton [cytosol] | several | - | - | -
beta-glucuronidase reaction product export Alpha-Hydroxyalprazolam, periplasmatic | Alpha-Hydroxyalprazolam [cytosol] => Alpha-Hydroxyalprazolam [periplasm] | several | - | - | -
Alpha-Hydroxyalprazolam diffusion extracellular to periplasm | Alpha-Hydroxyalprazolam [extracellular space] <=> Alpha-Hydroxyalprazolam [periplasm] | several | - | - | -
Desmethylalfentanil Glucuronide (AM14 Glucuronide) diffusion extracellular to periplasm | Desmethylalfentanil Glucuronide (AM14 Glucuronide) [extracellular space] <=> Desmethylalfentanil Glucuronide (AM14 Glucuronide) [periplasm] | several | - | - | -
Glucuronate transport in via proton symport Desmethylalfentanil Glucuronide (AM14 Glucuronide), periplasmatic | Desmethylalfentanil Glucuronide (AM14 Glucuronide) [periplasm] + proton [periplasm] => Desmethylalfentanil Glucuronide (AM14 Glucuronide) [cytosol] + proton [cytosol] | several | - | - | -
beta-glucuronidase reaction product export Desmethylalfentanil (AM14), periplasmatic | Desmethylalfentanil (AM14) [cytosol] => Desmethylalfentanil (AM14) [periplasm] | several | - | - | -
Desmethylalfentanil (AM14) diffusion extracellular to periplasm | Desmethylalfentanil (AM14) [extracellular space] <=> Desmethylalfentanil (AM14) [periplasm] | several | - | - | -
beta-glucuronidase reaction product export AM1c (cyclosporine), periplasmatic | AM1c (cyclosporine) [cytosol] => AM1c (cyclosporine) [periplasm] | several | - | - | -
AM1c (cyclosporine) diffusion extracellular to periplasm | AM1c (cyclosporine) [extracellular space] <=> AM1c (cyclosporine) [periplasm] | several | - | - | -
AM1c-glucuronide (cyclosporine) diffusion extracellular to periplasm | AM1c-glucuronide (cyclosporine) [extracellular space] <=> AM1c-glucuronide (cyclosporine) [periplasm] | several | - | - | -
Glucuronate transport in via proton symport AM1c-glucuronide (cyclosporine), periplasmatic | AM1c-glucuronide (cyclosporine) [periplasm] + proton [periplasm] => AM1c-glucuronide (cyclosporine) [cytosol] + proton [cytosol] | several | - | - | -
N-(4-Hydroxyphenyl)Propanamide Glucuronide (AM5 Glucuronide) diffusion extracellular to periplasm | N-(4-Hydroxyphenyl)Propanamide Glucuronide (AM5 Glucuronide) [extracellular space] <=> N-(4-Hydroxyphenyl)Propanamide Glucuronide (AM5 Glucuronide) [periplasm] | several | - | - | -
Glucuronate transport in via proton symport N-(4-Hydroxyphenyl)Propanamide Glucuronide (AM5 Glucuronide), periplasmatic | N-(4-Hydroxyphenyl)Propanamide Glucuronide (AM5 Glucuronide) [periplasm] + proton [periplasm] => N-(4-Hydroxyphenyl)Propanamide Glucuronide (AM5 Glucuronide) [cytosol] + proton [cytosol] | several | - | - | -
beta-glucuronidase reaction product export N-(4-Hydroxyphenyl)Propanamide (AM5), periplasmatic | N-(4-Hydroxyphenyl)Propanamide (AM5) [cytosol] => N-(4-Hydroxyphenyl)Propanamide (AM5) [periplasm] | several | - | - | -
N-(4-Hydroxyphenyl)Propanamide (AM5) diffusion extracellular to periplasm | N-(4-Hydroxyphenyl)Propanamide (AM5) [extracellular space] <=> N-(4-Hydroxyphenyl)Propanamide (AM5) [periplasm] | several | - | - | -
Desmethylnoralfentanil Glucuronide (AM6 Glucuronide) diffusion extracellular to periplasm | Desmethylnoralfentanil Glucuronide (AM6 Glucuronide) [extracellular space] <=> Desmethylnoralfentanil Glucuronide (AM6 Glucuronide) [periplasm] | several | - | - | -
Glucuronate transport in via proton symport Desmethylnoralfentanil Glucuronide (AM6 Glucuronide), periplasmatic | Desmethylnoralfentanil Glucuronide (AM6 Glucuronide) [periplasm] + proton [periplasm] => Desmethylnoralfentanil Glucuronide (AM6 Glucuronide) [cytosol] + proton [cytosol] | several | - | - | -
beta-glucuronidase reaction product export Desmethylnoralfentanil (AM6), periplasmatic | Desmethylnoralfentanil (AM6) [cytosol] => Desmethylnoralfentanil (AM6) [periplasm] | several | - | - | -
Desmethylnoralfentanil (AM6) diffusion extracellular to periplasm | Desmethylnoralfentanil (AM6) [extracellular space] <=> Desmethylnoralfentanil (AM6) [periplasm] | several | - | - | -
Carboxylamiodarone Glucuronide (M19) diffusion extracellular to periplasm | Carboxylamiodarone Glucuronide (M19) [extracellular space] <=> Carboxylamiodarone Glucuronide (M19) [periplasm] | several | - | - | -
Glucuronate transport in via proton symport Carboxylamiodarone Glucuronide (M19), periplasmatic | Carboxylamiodarone Glucuronide (M19) [periplasm] + proton [periplasm] => Carboxylamiodarone Glucuronide (M19) [cytosol] + proton [cytosol] | several | - | - | -
beta-glucuronidase reaction product export Carboxylamiodarone (M12), periplasmatic | Carboxylamiodarone (M12) [cytosol] => Carboxylamiodarone (M12) [periplasm] | several | - | - | -
Carboxylamiodarone (M12) diffusion extracellular to periplasm | Carboxylamiodarone (M12) [extracellular space] <=> Carboxylamiodarone (M12) [periplasm] | several | - | - | -
Amiodarone Glucuronide (M16) diffusion extracellular to periplasm | Amiodarone Glucuronide (M16) [extracellular space] <=> Amiodarone Glucuronide (M16) [periplasm] | several | - | - | -
Glucuronate transport in via proton symport Amiodarone Glucuronide (M16), periplasmatic | Amiodarone Glucuronide (M16) [periplasm] + proton [periplasm] => Amiodarone Glucuronide (M16) [cytosol] + proton [cytosol] | several | - | - | -
beta-glucuronidase reaction product export Amiodarone, periplasmatic | Amiodarone [cytosol] => Amiodarone [periplasm] | several | - | - | -
Amiodarone diffusion extracellular to periplasm | Amiodarone [extracellular space] <=> Amiodarone [periplasm] | several | - | - | -
Amantadine M6 Glucuronide diffusion extracellular to periplasm | Amantadine M6 Glucuronide [extracellular space] <=> Amantadine M6 Glucuronide [periplasm] | several | - | - | -
Glucuronate transport in via proton symport Amantadine M6 Glucuronide, periplasmatic | Amantadine M6 Glucuronide [periplasm] + proton [periplasm] => Amantadine M6 Glucuronide [cytosol] + proton [cytosol] | several | - | - | -
beta-glucuronidase reaction product export Oxidation Product Of M3 M6, periplasmatic | Oxidation Product Of M3 M6 [cytosol] => Oxidation Product Of M3 M6 [periplasm] | several | - | - | -
Oxidation Product Of M3 M6 diffusion extracellular to periplasm | Oxidation Product Of M3 M6 [extracellular space] <=> Oxidation Product Of M3 M6 [periplasm] | several | - | - | -
4-Aminobenzoylglycine Glucuronide diffusion extracellular to periplasm | 4-Aminobenzoylglycine Glucuronide [extracellular space] <=> 4-Aminobenzoylglycine Glucuronide [periplasm] | several | - | - | -
Glucuronate transport in via proton symport 4-Aminobenzoylglycine Glucuronide, periplasmatic | 4-Aminobenzoylglycine Glucuronide [periplasm] + proton [periplasm] => 4-Aminobenzoylglycine Glucuronide [cytosol] + proton [cytosol] | several | - | - | -
beta-glucuronidase reaction product export 4-Aminobenzoylglycine, periplasmatic | 4-Aminobenzoylglycine [cytosol] => 4-Aminobenzoylglycine [periplasm] | several | - | - | -
4-Aminobenzoylglycine diffusion extracellular to periplasm | 4-Aminobenzoylglycine [extracellular space] <=> 4-Aminobenzoylglycine [periplasm] | several | - | - | -
7-Amino Nitrozepam diffusion extracellular to periplasm | 7-Amino Nitrozepam [extracellular space] <=> 7-Amino Nitrozepam [periplasm] | several | - | - | -
L-arabinose diffusion extracellular to periplasm | L-arabinose [extracellular space] <=> L-arabinose [periplasm] | several | - | - | -
L-arabinose transport via ABC system, periplasmatic | L-arabinose [periplasm] + ATP [cytosol] + Water [cytosol] => ADP [cytosol] + L-arabinose [cytosol] + proton [cytosol] + hydrogenphosphate [cytosol] | several | 3.6.3.17 | - | -
L-arabinose transport via proton symport, periplasmatic | L-arabinose [periplasm] + proton [periplasm] <=> L-arabinose [cytosol] + proton [cytosol] | several | - | - | -
Arbutin diffusion extracellular to periplasm | Arbutin [extracellular space] <=> Arbutin [periplasm] | several | - | - | -
arbutin transport via PEP:Pyr PTS, periplasmatic | Arbutin [periplasm] + Phosphoenolpyruvate [cytosol] => Arbutin 6-phosphate [cytosol] + Pyruvate [cytosol] | several | - | - | -
L-arginine diffusion extracellular to periplasm | L-arginine [extracellular space] <=> L-arginine [periplasm] | several | - | - | -
Y+Lat2 Utilized Transport, periplasmatic | L-arginine [periplasm] + Ornithine [cytosol] <=> L-arginine [cytosol] + Ornithine [periplasm] | several | - | - | -
ornithine transport via ABC system, periplasmatic | ATP [cytosol] + Water [cytosol] + Ornithine [periplasm] => ADP [cytosol] + proton [cytosol] + Ornithine [cytosol] + hydrogenphosphate [cytosol] | several | 3.6.3.21 | - | -
putrescine/ornithine antiporter, periplasmatic | Ornithine [cytosol] + Putrescine [periplasm] <=> Ornithine [periplasm] + Putrescine [cytosol] | several | - | - | -
Ornithine diffusion extracellular to periplasm | Ornithine [extracellular space] <=> Ornithine [periplasm] | several | - | - | -
putrescine excretion (cytosol to extracellular), periplasmatic | Putrescine [cytosol] => Putrescine [periplasm] | several | - | - | -
Putrescine-ABC transport, periplasmatic | ATP [cytosol] + Water [cytosol] + Putrescine [periplasm] => ADP [cytosol] + proton [cytosol] + hydrogenphosphate [cytosol] + Putrescine [cytosol] | several | 3.6.3.31 | - | -
putrescine transport in via proton symport, periplasmatic | proton [periplasm] + Putrescine [periplasm] => proton [cytosol] + Putrescine [cytosol] | several | - | - | -
Putrescine diffusion extracellular to periplasm | Putrescine [extracellular space] <=> Putrescine [periplasm] | several | - | - | -
L-asparagine diffusion extracellular to periplasm | L-asparagine [extracellular space] <=> L-asparagine [periplasm] | several | - | - | -
L-asparagine reversible transport via proton symport, periplasmatic | L-asparagine [periplasm] + proton [periplasm] <=> L-asparagine [cytosol] + proton [cytosol] | several | - | - | -
arsenite diffusion extracellular to periplasm | arsenite [extracellular space] <=> arsenite [periplasm] | several | - | - | -
arsenite transport via diffusion, periplasmatic | arsenite [periplasm] <=> arsenite [cytosol] | several | - | - | -
arsenate diffusion extracellular to periplasm | arsenate [extracellular space] <=> arsenate [periplasm] | several | - | - | -
Arsenate transport via permease, periplasmatic | arsenate [periplasm] <=> arsenate [cytosol] | several | - | - | -
L-aspartate diffusion extracellular to periplasm | L-aspartate [extracellular space] <=> L-aspartate [periplasm] | several | - | - | -
L-aspartate transport via ABC system, periplasmatic | L-aspartate [periplasm] + ATP [cytosol] + Water [cytosol] => ADP [cytosol] + L-aspartate [cytosol] + proton [cytosol] + hydrogenphosphate [cytosol] | several | 3.6.3.21 | - | -
Aspartate transport via proton symport (2 H) irreversible, periplasmatic | L-aspartate [periplasm] + 2 proton [periplasm] => L-aspartate [cytosol] + 2 proton [cytosol] | several | - | - | -
L-asparate transport via proton symport (3 H), periplasmatic | L-aspartate [periplasm] + 3 proton [periplasm] => L-aspartate [cytosol] + 3 proton [cytosol] | several | - | - | -
beta-glucuronidase reaction product export atorvastatin-acid, periplasmatic | atorvastatin-acid [cytosol] => atorvastatin-acid [periplasm] | several | - | - | -
atorvastatin-acid diffusion extracellular to periplasm | atorvastatin-acid [extracellular space] <=> atorvastatin-acid [periplasm] | several | - | - | -
atorvastatin-acyl-glucuronide / G2 diffusion extracellular to periplasm | atorvastatin-acyl-glucuronide / G2 [extracellular space] <=> atorvastatin-acyl-glucuronide / G2 [periplasm] | several | - | - | -
Glucuronate transport in via proton symport atorvastatin-acyl-glucuronide / G2, periplasmatic | atorvastatin-acyl-glucuronide / G2 [periplasm] + proton [periplasm] => atorvastatin-acyl-glucuronide / G2 [cytosol] + proton [cytosol] | several | - | - | -
atorvastatin-ether-glucuronide -G1 diffusion extracellular to periplasm | atorvastatin-ether-glucuronide -G1 [extracellular space] <=> atorvastatin-ether-glucuronide -G1 [periplasm] | several | - | - | -
Glucuronate transport in via proton symport atorvastatin-ether-glucuronide -G1, periplasmatic | atorvastatin-ether-glucuronide -G1 [periplasm] + proton [periplasm] => atorvastatin-ether-glucuronide -G1 [cytosol] + proton [cytosol] | several | - | - | -
atorvastatin-lactone-ether-glucuronide / G3 diffusion extracellular to periplasm | atorvastatin-lactone-ether-glucuronide / G3 [extracellular space] <=> atorvastatin-lactone-ether-glucuronide / G3 [periplasm] | several | - | - | -
Glucuronate transport in via proton symport atorvastatin-lactone-ether-glucuronide / G3, periplasmatic | atorvastatin-lactone-ether-glucuronide / G3 [periplasm] + proton [periplasm] => atorvastatin-lactone-ether-glucuronide / G3 [cytosol] + proton [cytosol] | several | - | - | -
beta-glucuronidase reaction product export atorvastatin-lactone, periplasmatic | atorvastatin-lactone [cytosol] => atorvastatin-lactone [periplasm] | several | - | - | -
atorvastatin-lactone diffusion extracellular to periplasm | atorvastatin-lactone [extracellular space] <=> atorvastatin-lactone [periplasm] | several | - | - | -
Bis-(P-Hydroxy-Phenyl)-Pyridyl-2-Methane Glucuronide diffusion extracellular to periplasm | Bis-(P-Hydroxy-Phenyl)-Pyridyl-2-Methane Glucuronide [extracellular space] <=> Bis-(P-Hydroxy-Phenyl)-Pyridyl-2-Methane Glucuronide [periplasm] | several | - | - | -
Glucuronate transport in via proton symport Bis-(P-Hydroxy-Phenyl)-Pyridyl-2-Methane Glucuronide, periplasmatic | Bis-(P-Hydroxy-Phenyl)-Pyridyl-2-Methane Glucuronide [periplasm] + proton [periplasm] => Bis-(P-Hydroxy-Phenyl)-Pyridyl-2-Methane Glucuronide [cytosol] + proton [cytosol] | several | - | - | -
beta-glucuronidase reaction product export (Bis-(P-Hydroxyphenyl)-Pyridyl-2-Methane, periplasmatic | (Bis-(P-Hydroxyphenyl)-Pyridyl-2-Methane [cytosol] => (Bis-(P-Hydroxyphenyl)-Pyridyl-2-Methane [periplasm] | several | - | - | -
(Bis-(P-Hydroxyphenyl)-Pyridyl-2-Methane diffusion extracellular to periplasm | (Bis-(P-Hydroxyphenyl)-Pyridyl-2-Methane [extracellular space] <=> (Bis-(P-Hydroxyphenyl)-Pyridyl-2-Methane [periplasm] | several | - | - | -
beta-glucuronidase reaction product export BILR 355, periplasmatic | BILR 355 [cytosol] => BILR 355 [periplasm] | several | - | - | -
BILR 355 diffusion extracellular to periplasm | BILR 355 [extracellular space] <=> BILR 355 [periplasm] | several | - | - | -
BILR M10 diffusion extracellular to periplasm | BILR M10 [extracellular space] <=> BILR M10 [periplasm] | several | - | - | -
Glucuronate transport in via proton symport BILR M10, periplasmatic | BILR M10 [periplasm] + proton [periplasm] => BILR M10 [cytosol] + proton [cytosol] | several | - | - | -
BILR M12 diffusion extracellular to periplasm | BILR M12 [extracellular space] <=> BILR M12 [periplasm] | several | - | - | -
Glucuronate transport in via proton symport BILR M12, periplasmatic | BILR M12 [periplasm] + proton [periplasm] => BILR M12 [cytosol] + proton [cytosol] | several | - | - | -
beta-glucuronidase reaction product export BILR M14, periplasmatic | BILR M14 [cytosol] => BILR M14 [periplasm] | several | - | - | -
BILR M14 diffusion extracellular to periplasm | BILR M14 [extracellular space] <=> BILR M14 [periplasm] | several | - | - | -
BILR M15 diffusion extracellular to periplasm | BILR M15 [extracellular space] <=> BILR M15 [periplasm] | several | - | - | -
Glucuronate transport in via proton symport BILR M15, periplasmatic | BILR M15 [periplasm] + proton [periplasm] => BILR M15 [cytosol] + proton [cytosol] | several | - | - | -
BILR M16 diffusion extracellular to periplasm | BILR M16 [extracellular space] <=> BILR M16 [periplasm] | several | - | - | -
Glucuronate transport in via proton symport BILR M16, periplasmatic | BILR M16 [periplasm] + proton [periplasm] => BILR M16 [cytosol] + proton [cytosol] | several | - | - | -
beta-glucuronidase reaction product export BILR M7, periplasmatic | BILR M7 [cytosol] => BILR M7 [periplasm] | several | - | - | -
BILR M7 diffusion extracellular to periplasm | BILR M7 [extracellular space] <=> BILR M7 [periplasm] | several | - | - | -
Bosentan Glucuronide diffusion extracellular to periplasm | Bosentan Glucuronide [extracellular space] <=> Bosentan Glucuronide [periplasm] | several | - | - | -
Glucuronate transport in via proton symport Bosentan Glucuronide, periplasmatic | Bosentan Glucuronide [periplasm] + proton [periplasm] => Bosentan Glucuronide [cytosol] + proton [cytosol] | several | - | - | -
beta-glucuronidase reaction product export Bosentan, periplasmatic | Bosentan [cytosol] => Bosentan [periplasm] | several | - | - | -
Bosentan diffusion extracellular to periplasm | Bosentan [extracellular space] <=> Bosentan [periplasm] | several | - | - | -
Biotin diffusion extracellular to periplasm | Biotin [extracellular space] <=> Biotin [periplasm] | several | - | - | -
Biotin uptake via permease (reversible), periplasmatic | Biotin [periplasm] <=> Biotin [cytosol] | several | - | - | -
butanesulfonate diffusion extracellular to periplasm | butanesulfonate [extracellular space] <=> butanesulfonate [periplasm] | several | - | - | -
butanesulfonate transport via ABC system, periplasmatic | ATP [cytosol] + butanesulfonate [periplasm] + Water [cytosol] => ADP [cytosol] + butanesulfonate [cytosol] + proton [cytosol] + hydrogenphosphate [cytosol] | several | - | - | -
Benzamide transport via proton symport, periplasm | Benzamide [periplasm] + proton [periplasm] <=> Benzamide [cytosol] + proton [cytosol] | several | - | - | -
Benzoic Acid Glucuronide diffusion extracellular to periplasm | Benzoic Acid Glucuronide [extracellular space] <=> Benzoic Acid Glucuronide [periplasm] | several | - | - | -
Glucuronate transport in via proton symport Benzoic Acid Glucuronide, periplasmatic | Benzoic Acid Glucuronide [periplasm] + proton [periplasm] => Benzoic Acid Glucuronide [cytosol] + proton [cytosol] | several | - | - | -
beta-glucuronidase reaction product export Benzoate, periplasmatic | benzoate [cytosol] => benzoate [periplasm] | several | - | - | -
benzoate diffusion extracellular to periplasm | benzoate [extracellular space] <=> benzoate [periplasm] | several | - | - | -
chenodeoxycholate diffusion extracellular to periplasm | chenodeoxycholate [extracellular space] <=> chenodeoxycholate [periplasm] | several | - | - | -
Bile acid transport, chenodeoxycholate, periplasmatic | chenodeoxycholate [periplasm] + proton [periplasm] <=> chenodeoxycholate [cytosol] + proton [cytosol] | several | - | - | -
calcium(2+) diffusion extracellular to periplasm | calcium(2+) [extracellular space] <=> calcium(2+) [periplasm] | several | 3.6.3.8 | - | -
Calcium transport via proton antiport, irreversible, periplasmatic | calcium(2+) [periplasm] + proton [cytosol] => calcium(2+) [cytosol] + proton [periplasm] | several | - | - | -
S-carboxy ibuprofen glucuronide diffusion extracellular to periplasm | S-carboxy ibuprofen glucuronide [extracellular space] <=> S-carboxy ibuprofen glucuronide [periplasm] | several | - | - | -
Glucuronate transport in via proton symport (in),S-carboxy ibuprofen glucuronide, periplasmatic | S-carboxy ibuprofen glucuronide [periplasm] + proton [periplasm] => S-carboxy ibuprofen glucuronide [cytosol] + proton [cytosol] | several | - | - | -
beta-glucuronidase reaction product export,S-carboxy ibuprofen, periplasmatic | S-carboxy ibuprofen [cytosol] => S-carboxy ibuprofen [periplasm] | several | - | - | -
S-carboxy ibuprofen diffusion extracellular to periplasm | S-carboxy ibuprofen [extracellular space] <=> S-carboxy ibuprofen [periplasm] | several | - | - | -
Cob(I)alamin diffusion extracellular to periplasm | Cob(I)alamin [extracellular space] <=> Cob(I)alamin [periplasm] | several | - | - | -
Cob(1)alamin transport via ABC system, periplasmatic | ATP [cytosol] + Cob(I)alamin [periplasm] + Water [cytosol] => ADP [cytosol] + Cob(I)alamin [cytosol] + proton [cytosol] + hydrogenphosphate [cytosol] | several | 3.6.3.33 | - | -
Cobalamin secretion, periplasmatic | Cob(I)alamin [cytosol] => Cob(I)alamin [periplasm] | several | - | - | -
Cob(II)alamin diffusion extracellular to periplasm | Cob(II)alamin [extracellular space] <=> Cob(II)alamin [periplasm] | several | - | - | -
Cob(II)alamin transport via ABC system, periplasmatic | ATP [cytosol] + Cob(II)alamin [periplasm] + Water [cytosol] => ADP [cytosol] + Cob(II)alamin [cytosol] + proton [cytosol] + hydrogenphosphate [cytosol] | several | - | - | -
Carbamazepine Glucuronide diffusion extracellular to periplasm | Carbamazepine Glucuronide [extracellular space] <=> Carbamazepine Glucuronide [periplasm] | several | - | - | -
Glucuronate transport in via proton symport Carbamazepine Glucuronide, periplasmatic | Carbamazepine Glucuronide [periplasm] + proton [periplasm] => Carbamazepine Glucuronide [cytosol] + proton [cytosol] | several | - | - | -
beta-glucuronidase reaction product export Carbamazepine, periplasmatic | Carbamazepine [cytosol] => Carbamazepine [periplasm] | several | - | - | -
Carbamazepine diffusion extracellular to periplasm | Carbamazepine [extracellular space] <=> Carbamazepine [periplasm] | several | - | - | -
cadmium transport out via ABC system, periplasmatic | ATP [cytosol] + Cadmium [cytosol] + Water [cytosol] => ADP [cytosol] + Cadmium [periplasm] + proton [cytosol] + hydrogenphosphate [cytosol] | several | - | - | -
Cadmium diffusion extracellular to periplasm | Cadmium [extracellular space] <=> Cadmium [periplasm] | several | - | - | -
CD6168 Glucuronide diffusion extracellular to periplasm | CD6168 Glucuronide [extracellular space] <=> CD6168 Glucuronide [periplasm] | several | - | - | -
Glucuronate transport in via proton symport CD6168 Glucuronide, periplasmatic | CD6168 Glucuronide [periplasm] + proton [periplasm] => CD6168 Glucuronide [cytosol] + proton [cytosol] | several | - | - | -
beta-glucuronidase reaction product export CD6168, periplasmatic | CD6168 [cytosol] => CD6168 [periplasm] | several | - | - | -
CD6168 diffusion extracellular to periplasm | CD6168 [extracellular space] <=> CD6168 [periplasm] | several | - | - | -
cellobiose diffusion extracellular to periplasm | cellobiose [extracellular space] <=> cellobiose [periplasm] | several | - | - | -
cellobiose transport via PEPPyr PTS, periplasmatic | cellobiose [periplasm] + Phosphoenolpyruvate [cytosol] => 6-Phospho-beta-D-glucosyl-(1,4)-D-glucose [cytosol] + Pyruvate [cytosol] | several | - | - | -
L-cysteinylglycine diffusion extracellular to periplasm | L-cysteinylglycine [extracellular space] <=> L-cysteinylglycine [periplasm] | several | - | - | -
L-cysteinylglycine transport via ABC system, periplasmatic | ATP [cytosol] + L-cysteinylglycine [periplasm] + Water [cytosol] => ADP [cytosol] + L-cysteinylglycine [cytosol] + proton [cytosol] + hydrogenphosphate [cytosol] | several | - | - | -
Chloramphenicol 3-Glucuronide diffusion extracellular to periplasm | Chloramphenicol 3-Glucuronide [extracellular space] <=> Chloramphenicol 3-Glucuronide [periplasm] | several | - | - | -
Glucuronate transport in via proton symport Chloramphenicol 3-Glucuronide, periplasmatic | Chloramphenicol 3-Glucuronide [periplasm] + proton [periplasm] => Chloramphenicol 3-Glucuronide [cytosol] + proton [cytosol] | several | - | - | -
beta-glucuronidase reaction product export Chloramphenicol, periplasmatic | Chloramphenicol [cytosol] => Chloramphenicol [periplasm] | several | - | - | -
Chloramphenicol diffusion extracellular to periplasm | Chloramphenicol [extracellular space] <=> Chloramphenicol [periplasm] | several | - | - | -
Cholate diffusion extracellular to periplasm | Cholate [extracellular space] <=> Cholate [periplasm] | several | - | - | -
Bile acid transport, cholate, periplasmatic | Cholate [periplasm] + proton [periplasm] <=> Cholate [cytosol] + proton [cytosol] | several | - | - | -
Choline diffusion extracellular to periplasm | Choline [extracellular space] <=> Choline [periplasm] | several | - | - | -
choline transport via proton symport, reversible, periplasmatic | Choline [periplasm] + proton [periplasm] <=> Choline [cytosol] + proton [cytosol] | several | - | - | -
Citrate diffusion extracellular to periplasm | Citrate [extracellular space] <=> Citrate [periplasm] | several | - | - | -
Citrate transport via succinate antiport, periplasmatic | Citrate [periplasm] + Succinate [cytosol] <=> Citrate [cytosol] + Succinate [periplasm] | several | - | - | -
succinate transport via proton symport (2 H), periplasmatic | 2 proton [periplasm] + Succinate [periplasm] => 2 proton [cytosol] + Succinate [cytosol] | several | - | - | -
Succinate transport via diffusion, periplasmatic | Succinate [cytosol] <=> Succinate [periplasm] | several | - | - | -
Succintate transport via proton symport (3 H), periplasmatic | 3 proton [periplasm] + Succinate [periplasm] => 3 proton [cytosol] + Succinate [cytosol] | several | - | - | -
Succinate diffusion extracellular to periplasm | Succinate [extracellular space] <=> Succinate [periplasm] | several | - | - | -
iron (III) dicitrate transport via ABC system, periplasmatic | ATP [cytosol] + 2 Citrate [periplasm] + Fe3+ [periplasm] + Water [cytosol] => ADP [cytosol] + 2 Citrate [cytosol] + Fe3+ [cytosol] + proton [cytosol] + hydrogenphosphate [cytosol] | several | - | - | -
Carboxycelecoxib Glucuronide diffusion extracellular to periplasm | Carboxycelecoxib Glucuronide [extracellular space] <=> Carboxycelecoxib Glucuronide [periplasm] | several | - | - | -
Glucuronate transport in via proton symport Carboxycelecoxib Glucuronide, periplasmatic | Carboxycelecoxib Glucuronide [periplasm] + proton [periplasm] => Carboxycelecoxib Glucuronide [cytosol] + proton [cytosol] | several | - | - | -
beta-glucuronidase reaction product export Carboxycelecoxib, periplasmatic | Carboxycelecoxib [cytosol] => Carboxycelecoxib [periplasm] | several | - | - | -
Carboxycelecoxib diffusion extracellular to periplasm | Carboxycelecoxib [extracellular space] <=> Carboxycelecoxib [periplasm] | several | - | - | -
Celecoxib Glucuronide diffusion extracellular to periplasm | Celecoxib Glucuronide [extracellular space] <=> Celecoxib Glucuronide [periplasm] | several | - | - | -
Glucuronate transport in via proton symport Celecoxib Glucuronide, periplasmatic | Celecoxib Glucuronide [periplasm] + proton [periplasm] => Celecoxib Glucuronide [cytosol] + proton [cytosol] | several | - | - | -
beta-glucuronidase reaction product export Celecoxib, periplasmatic | Celecoxib [cytosol] => Celecoxib [periplasm] | several | - | - | -
Celecoxib diffusion extracellular to periplasm | Celecoxib [extracellular space] <=> Celecoxib [periplasm] | several | - | - | -
beta-glucuronidase reaction product export Clopidogrel Carboxylic Acid, periplasmatic | Clopidogrel Carboxylic Acid [cytosol] => Clopidogrel Carboxylic Acid [periplasm] | several | - | - | -
Clopidogrel Carboxylic Acid diffusion extracellular to periplasm | Clopidogrel Carboxylic Acid [extracellular space] <=> Clopidogrel Carboxylic Acid [periplasm] | several | - | - | -
Clopidogrel Acyl-Beta-D-Glucuronide diffusion extracellular to periplasm | Clopidogrel Acyl-Beta-D-Glucuronide [extracellular space] <=> Clopidogrel Acyl-Beta-D-Glucuronide [periplasm] | several | - | - | -
Glucuronate transport in via proton symport Clopidogrel Acyl-Beta-D-Glucuronide, periplasmatic | Clopidogrel Acyl-Beta-D-Glucuronide [periplasm] + proton [periplasm] => Clopidogrel Acyl-Beta-D-Glucuronide [cytosol] + proton [cytosol] | several | - | - | -
Chloride diffusion extracellular to periplasm | Chloride [extracellular space] <=> Chloride [periplasm] | several | - | - | -
Major Facilitator(MFS) TCDB:2.A.1.14.6, periplasmatic | Chloride [periplasm] <=> Chloride [cytosol] | several | - | - | -
carbon dioxide diffusion extracellular to periplasm | Carbon dioxide [extracellular space] <=> Carbon dioxide [periplasm] | several | - | - | -
CO2 Transporter via Diffusion, periplasmatic | Carbon dioxide [periplasm] <=> Carbon dioxide [cytosol] | several | - | - | -
Co2+ diffusion extracellular to periplasm | Co2+ [extracellular space] <=> Co2+ [periplasm] | several | - | - | -
cobalt transport in/out via permease (no H+), periplasmatic | Co2+ [cytosol] <=> Co2+ [periplasm] | several | - | - | -
L-Carnitine diffusion extracellular to periplasm | L-Carnitine [extracellular space] <=> L-Carnitine [periplasm] | several | - | - | -
Carnitine/butyrobetaine antiporter, periplasmatic | L-Carnitine [periplasm] + gamma-butyrobetaine [cytosol] <=> L-Carnitine [cytosol] + gamma-butyrobetaine [periplasm] | several | - | - | -
gamma-butyrobetaine diffusion extracellular to periplasm | gamma-butyrobetaine [extracellular space] <=> gamma-butyrobetaine [periplasm] | several | - | - | -
beta-glucuronidase reaction product export cerivastatin-M1, periplasmatic | cerivastatin-M1 [cytosol] => cerivastatin-M1 [periplasm] | several | - | - | -
cerivastatin-M1 diffusion extracellular to periplasm | cerivastatin-M1 [extracellular space] <=> cerivastatin-M1 [periplasm] | several | - | - | -
beta-glucuronidase reaction product export cerivastatin-M23, periplasmatic | cerivastatin-M23 [cytosol] => cerivastatin-M23 [periplasm] | several | - | - | -
cerivastatin-M23 diffusion extracellular to periplasm | cerivastatin-M23 [extracellular space] <=> cerivastatin-M23 [periplasm] | several | - | - | -
cytosine diffusion extracellular to periplasm | cytosine [extracellular space] <=> cytosine [periplasm] | several | - | - | -
cytosine transport in via proton symport, periplasmatic | cytosine [periplasm] + proton [periplasm] => cytosine [cytosol] + proton [cytosol] | several | - | - | -
crotonobetaine diffusion extracellular to periplasm | crotonobetaine [extracellular space] <=> crotonobetaine [periplasm] | several | - | - | -
Crotonobetaine transport, periplasmatic | crotonobetaine [cytosol] => crotonobetaine [periplasm] | several | - | - | -
Cu2+ diffusion extracellular to periplasm | Cu2+ [extracellular space] <=> Cu2+ [periplasm] | several | - | - | -
Copper transport via ABC system, periplasmatic | ATP [cytosol] + Cu2+ [periplasm] + Water [cytosol] => ADP [cytosol] + Cu2+ [cytosol] + proton [cytosol] + hydrogenphosphate [cytosol] | several | - | - | -
Copper export via ATPase, periplasmatic | ATP [cytosol] + Cu2+ [cytosol] + Water [cytosol] => ADP [cytosol] + Cu2+ [periplasm] + proton [cytosol] + hydrogenphosphate [cytosol] | several | - | - | -
cerivastatin-M1-glucuronide diffusion extracellular to periplasm | cerivastatin-M1-glucuronide [extracellular space] <=> cerivastatin-M1-glucuronide [periplasm] | several | - | - | -
Glucuronate transport in via proton symport cerivastatin-M1-glucuronide, periplasmatic | cerivastatin-M1-glucuronide [periplasm] + proton [periplasm] => cerivastatin-M1-glucuronide [cytosol] + proton [cytosol] | several | - | - | -

Subsystem: Transport, periplasmatic